filtered-Reactions.tbl (DriesClose/Validation-PaRMMoSaHN): 1,5-anhydrofructose degradation
Organism: an organism or community that the file does not name
6 reactions and 2 genes.

- D-glucose-6-phosphate <=> D-fructose-6-phosphate in the cytosol. D-glucose-6-phosphate aldose-ketose-isomerase (EC 5.3.1.9), encoded by HFBJIN_01820. KEGG R00771; MetaNetX MNXR106678.
- D-mannose-6-phosphate <=> D-fructose-6-phosphate in the cytosol. D-mannose-6-phosphate aldose-ketose-isomerase (EC 5.3.1.8), encoded by HFBJIN_05420. KEGG R00772; MetaNetX MNXR106679.
- beta-D-Glucose 6-phosphate <=> D-fructose-6-phosphate in the cytosol. beta-D-Glucose 6-phosphate ketol-isomerase (EC 5.3.1.9), encoded by HFBJIN_01820.
- D-glucose-6-phosphate <=> beta-D-Glucose 6-phosphate in the cytosol. alpha-D-Glucose 6-phosphate ketol-isomerase (EC 5.3.1.9), encoded by HFBJIN_01820.
- D-mannose-6-phosphate <=> 6-O-phosphonato-beta-D-fructofuranose in the cytosol. D-mannose-6-phosphate aldose-ketose-isomerase (EC 5.3.1.8), encoded by HFBJIN_05420.
- 6-O-phosphonato-alpha-D-glucopyranose <=> 6-O-phosphonato-beta-D-fructofuranose in the cytosol. alpha-D-Glucose 6-phosphate ketol-isomerase (EC 5.3.1.9), encoded by HFBJIN_01820.